One subsystem of lane122s000517_bin.2.s (franciscozorrilla/soil_auxo), a genome-scale metabolic model of an organism or community that the file does not name: 3 reactions and 1 gene.
The model file names no subsystems; reactions are grouped by the subsystem or pathway that their identifiers have in BiGG, VMH, KEGG or MetaCyc, so a group may be only a fragment of its pathway.

- DAMP + DATP <-> 2 DADP in the cytosol. Adenylate kinase (d form), encoded by NODE_1_length_1116566_cov_69_660755_1071.
- CMP + CTP <-> 2 CDP in the cytosol. Adenylate kinase, encoded by NODE_1_length_1116566_cov_69_660755_1071.
- CTP + DCMP <-> CDP + DCDP in the cytosol. Adenylate kinase, encoded by NODE_1_length_1116566_cov_69_660755_1071.

Subsystem: Nucleotides